Organism: Mus musculus
Category: Metabolic
Propagated by homology from PW039805

## Summary
A triglyceride (TG, triacylglycerol, TAG, or triacylglyceride) is an ester derived from glycerol and three fatty acids. Triglycerides are the main constituents of body fat in humans and other animals, as well as vegetable fat. They are also present in the blood to enable the bidirectional transference of adipose fat and blood glucose from the liver, and are a major component of human skin oils (Wikipedia). De novo biosynthesis of triglycerides is also known as the phosphatidic acid pathway, and it is mainly associated with the liver and adipose tissue. All membrane-localized enzymes are coloured dark green in the image. First, dihydroxyacetone phosphate (or glycerone phosphate) from glycolysis is used by the cytosolic enzyme glycerol-3-phosphate dehydrogenase [NAD(+)] to synthesize sn-glycerol 3-phosphate. Second, the mitochondrial outer membrane enzyme glycerol-3-phosphate acyltransferase esterifies an acyl-group to the sn-1 position of sn-glycerol 3-phosphate to form 1-acyl-sn-glycerol 3-phosphate (lysophosphatidic acid or LPA). The next three steps are localized to the endoplasmic reticulum membrane. The enzyme 1-acyl-sn-glycerol-3-phosphate acyltransferase converts LPA into phosphatidic acid (1,2-diacyl-sn-glycerol 3-phosphate) by esterifying an acyl-group to the sn-2 position of the glycerol backbone. Next, magnesium-dependent phosphatidate phosphatase catalyzes the conversion of phosphatidic acid into diacylglycerol. Last, the enzyme diacylglycerol O-acyltransferase synthesizes triacylglycerol from diacylglycerol and a fatty acyl-CoA.

## Proteins
Diacylglycerol O-acyltransferase 1 (Dgat1, Q9Z2A7); Glycerol-3-phosphate acyltransferase 1, mitochondrial (Gpam, Q61586); Phosphatidate phosphatase LPIN1 (Lpin1, Q91ZP3); 1-acyl-sn-glycerol-3-phosphate acyltransferase beta (Agpat2, Q8K3K7); Glycerol-3-phosphate dehydrogenase [NAD(+)], cytoplasmic (Gpd1, P13707)

## Metabolites
Anteisopentacosanoyl-CoA; Coenzyme A; DG(a-25:0/16:0/0:0); Dihydroxyacetone phosphate; Glycerol 3-phosphate; Hydrogen Ion; Isohexadecanoyl-CoA; LPA(a-25:0/0:0); NAD; NADH; PA(a-25:0/16:0); Palmityl-CoA; Phosphate; TG(a-25:0/16:0/i-16:0); Water

## Reactions and transport
1. NADH + Dihydroxyacetone phosphate + Hydrogen Ion => NAD + Glycerol 3-phosphate; enzyme: Glycerol-3-phosphate dehydrogenase [NAD(+)], cytoplasmic (Gpd1)
2. Anteisopentacosanoyl-CoA + Glycerol 3-phosphate => Coenzyme A + LPA(a-25:0/0:0); enzyme: Glycerol-3-phosphate acyltransferase 1, mitochondrial (Gpam)
3. Transport: LPA(a-25:0/0:0) [Mitochondrial Outer Membrane] => LPA(a-25:0/0:0) [Endoplasmic Reticulum Membrane]
4. LPA(a-25:0/0:0) + Palmityl-CoA => Coenzyme A + PA(a-25:0/16:0); enzyme: 1-acyl-sn-glycerol-3-phosphate acyltransferase beta (Agpat2)
5. PA(a-25:0/16:0) + Water => DG(a-25:0/16:0/0:0) + Phosphate; enzyme: Phosphatidate phosphatase LPIN1 (Lpin1)
6. DG(a-25:0/16:0/0:0) + Isohexadecanoyl-CoA => Coenzyme A + TG(a-25:0/16:0/i-16:0); enzyme: Diacylglycerol O-acyltransferase 1 (Dgat1)

## Linked pathways
Glycolysis via Dihydroxyacetone phosphate

## References
PMID 8944226

Pathway: De Novo Triacylglycerol Biosynthesis TG(a-25:0/16:0/i-16:0) (SMP0103447, PW104487)